One subsystem of AGORA2 Escherichia coli 1827 70, a genome-scale metabolic model of Escherichia coli 1827 70, version 2.01: 18 reactions and 23 genes.

- 5-hydroxy-L-tryptophan + H+ => CO2 + Serotonin in the cytosol. 5-Hydroxy-L-Tryptophan Decarboxy-Lyase (EC 4.1.1.28), encoded by EC182770_RS11710 or WP_001005579.1.
- 5-hydroxykynurenine + H+ => 5-Hydroxykynurenamine + CO2 in the cytosol. 5-Hydroxykynurenamine Decarboxy-Lyase (EC 4.1.1.28), encoded by EC182770_RS11710 or WP_001005579.1.
- 2 Acetyl-CoA <=> Acetoacetyl-CoA + CoA in the cytosol. Acetyl Coenzyme A C-Acetyltransferase (EC 2.3.1.9), encoded by (EC182770_RS12280 or EC182770_RS20345) or (WP_000656029.1 or EC182770_RS20345 or EC182770_RS17975 or EC182770_RS12280).
- chorismate + L-glutamine => anthranilate + L-glutamate + H+ + Pyruvate in the cytosol. anthranilate synthase (EC 4.1.3.27), encoded by 670888.3.1947_2_5.peg or 670888.3.1948_1.peg.
- anthranilate + 5-Phospho-alpha-D-ribose 1-diphosphate => Diphosphate + N-(5-Phospho-D-ribosyl)anthranilate in the cytosol. anthranilate phosphoribosyltransferase (EC 2.4.2.18), encoded by 670888.3.1947_2_5.peg.
- N-(5-Phospho-D-ribosyl)anthranilate <=> 1-(2-Carboxyphenylamino)-1-deoxy-D-ribulose 5-phosphate in the cytosol. phosphoribosylanthranilate isomerase (EC 5.3.1.24), encoded by 670888.3.1946_9_6.peg.
- 1-(2-Carboxyphenylamino)-1-deoxy-D-ribulose 5-phosphate + H+ => C-(3-Indolyl)-glycerol 3-phosphate + CO2 + H2O in the cytosol. indole-3-glycerol-phosphate synthase (EC 4.1.1.48), encoded by 670888.3.1946_9_6.peg.
- C-(3-Indolyl)-glycerol 3-phosphate + L-serine => Glyceraldehyde 3-phosphate + H2O + L-tryptophan in the cytosol. tryptophan synthase (indoleglycerol phosphate) (EC 4.2.1.20), encoded by 670888.3.1944_10.peg or 670888.3.1945_11.peg.
- C-(3-Indolyl)-glycerol 3-phosphate <=> Glyceraldehyde 3-phosphate + Indole in the cytosol. (1S,2R)-1-C-(indol-3-yl)glycerol 3-phosphate (EC 4.2.1.20), encoded by (EC182770_RS10055 and EC182770_RS10060) or EC182770_RS04830.
- Indole + L-serine => H2O + L-tryptophan in the cytosol. tryptophan synthase (indole) (EC 4.2.1.122, 4.2.1.20), encoded by (EC182770_RS10055 and EC182770_RS10060) or EC182770_RS04830.
- H+ + L-tryptophan => CO2 + Tryptamine in the cytosol. L-Tryptophan Decarboxy-Lyase (EC 4.1.1.28), encoded by EC182770_RS11710 or WP_001005579.1.
- O2 + L-tryptophan => CO2 + H2O + Indole-3-acetamide in the cytosol. Tryptophan 2-monooxygenase (EC 1.13.12.3), no gene assigned.
- H2O + L-tryptophan => Indole + Ammonium + Pyruvate in the cytosol. Tryptophanase (L-tryptophan) irreversible, no gene assigned.
- chorismate + Ammonium => anthranilate + H2O + H+ + Pyruvate in the cytosol. anthranilate synthase 2 (EC 4.1.3.27), encoded by (EC182770_RS10075 and EC182770_RS10070) or (WP_000052206.1 or EC182770_RS04650).
- 5-(beta-Formylethyl)-4,6-dihydroxypicolinate + H2O + NADP+ <=> 5-(beta-Carboxyethyl)-4,6-dihydroxypicolinate + 2 H+ + NADPH in the cytosol. 5-(2-Formylethyl)-4,6-dihydroxypicolinate: NADP+ Oxidoreductase, encoded by EC182770_RS14570 or WP_000799956.1.
- 5-(beta-Formylethyl)-4,6-dihydroxypicolinate + H2O + NAD+ <=> 5-(beta-Carboxyethyl)-4,6-dihydroxypicolinate + 2 H+ + NADH in the cytosol. 5-(2-Formylethyl)-4,6-dihydroxypicolinate: NAD+ Oxidoreductase, encoded by WP_000799956.1 or EC182770_RS14570.
- 2 3-hydroxyanthranilate + 4 O2 => Cinnavalininate + 2 Hydrogen peroxide + 4 H+ + 2 superoxide in the cytosol. Catalase (EC 1.11.1.6), encoded by EC182770_RS11775 or EC182770_RS01230.
- cis,cis-2-amino-3-(3-oxoprop-1-enyl)but-2-enedioate + H+ => 2-aminomuconate 6-semialdehyde(1-) + CO2 in the cytosol. Picolinic Acid Decarboxylase (EC 4.1.1.45), encoded by WP_001265681.1.

Genes: EC182770_RS11710, WP_001005579.1, EC182770_RS12280, EC182770_RS20345, WP_000656029.1, EC182770_RS17975, 670888.3.1947_2_5.peg, 670888.3.1948_1.peg, EC182770_RS10075, EC182770_RS10070, WP_000052206.1, EC182770_RS04650, EC182770_RS14570, WP_000799956.1, EC182770_RS11775, EC182770_RS01230, 670888.3.1946_9_6.peg, WP_001265681.1, 670888.3.1944_10.peg, 670888.3.1945_11.peg, EC182770_RS10055, EC182770_RS10060, EC182770_RS04830

Subsystem: Tryptophan metabolism